One subsystem of SRR9222417.asm1 (Gibbons-Lab/2021_microbiome_course_data), a genome-scale metabolic model of an organism or community that the file does not name: 12 reactions and 5 genes.
The model file names no subsystems; reactions are grouped by the subsystem or pathway that their identifiers have in BiGG, VMH, KEGG or MetaCyc, so a group may be only a fragment of its pathway.

1. Phosphoribosylpyrophosphate synthetase, EC 2.7.6.1
   ATP + Alpha-D-Ribose 5-phosphate <=> AMP + H+ + 5-Phospho-alpha-D-ribose 1-diphosphate  (cytosol)
   Genes: k141_46_70
   MetaNetX MNXR103215

2. ATP phosphoribosyltransferase, EC 2.4.2.17
   ATP + 5-Phospho-alpha-D-ribose 1-diphosphate => Diphosphate + 1-(5-Phosphoribosyl)-ATP  (cytosol)
   Rhea 18473, 18474; KEGG R01071; MetaNetX MNXR96132

3. Phosphoribosyl-ATP pyrophosphatase, EC 3.6.1.31
   H2O + 1-(5-Phosphoribosyl)-ATP => H+ + Diphosphate + 1-(5-Phosphoribosyl)-AMP  (cytosol)
   Genes: k141_19_131
   Rhea 22828, 22829; KEGG R04035; MetaNetX MNXR103155

4. Phosphoribosyl-AMP cyclohydrolase, EC 3.5.4.19
   H2O + 1-(5-Phosphoribosyl)-AMP => 1-(5-Phosphoribosyl)-5-[(5-phosphoribosylamino)methylideneamino]imidazole-4-carboxamide  (cytosol)
   Rhea 20049, 20050; KEGG R04037; MetaNetX MNXR103154

5. 1-(5-phosphoribosyl)-5-[(5-phosphoribosylamino)methylideneamino)imidazole-4-carboxamide isomerase, EC 5.3.1.16
   1-(5-Phosphoribosyl)-5-[(5-phosphoribosylamino)methylideneamino]imidazole-4-carboxamide <=> 5-[(5-phospho-1-deoxyribulos-1-ylamino)methylideneamino]-1-(5-phosphoribosyl)imidazole-4-carboxamide  (cytosol)
   Rhea 15469, 15470; KEGG R04640; MetaNetX MNXR103169

6. Imidazole-glycerol-3-phosphate synthase, EC 2.4.2.-, 4.1.3.-
   L-Glutamine + 5-[(5-phospho-1-deoxyribulos-1-ylamino)methylideneamino]-1-(5-phosphoribosyl)imidazole-4-carboxamide => 5-Amino-1-(5-Phospho-D-ribosyl)imidazole-4-carboxamide + D-erythro-1-(Imidazol-4-yl)glycerol 3-phosphate + L-Glutamate + H+  (cytosol)
   Rhea 24793, 24794; KEGG R04558; MetaNetX MNXR100811

7. Imidazoleglycerol-phosphate dehydratase, EC 4.2.1.19
   D-erythro-1-(Imidazol-4-yl)glycerol 3-phosphate => H2O + 3-(Imidazol-4-yl)-2-oxopropyl phosphate  (cytosol)
   Rhea 11040, 11041; KEGG R03457; MetaNetX MNXR100813

8. Histidinol-phosphate transaminase, EC 2.6.1.9
   L-Glutamate + 3-(Imidazol-4-yl)-2-oxopropyl phosphate => 2-Oxoglutarate + L-Histidinol phosphate  (cytosol)
   Genes: k141_30_32 or k141_75_110
   Rhea 23744, 23745; KEGG R03243; MetaNetX MNXR95852

9. Histidinol-phosphatase, EC 3.1.3.15
   H2O + L-Histidinol phosphate => L-Histidinol + Phosphate  (cytosol)
   Genes: k141_91_232
   Rhea 14465, 14466; KEGG R03013; MetaNetX MNXR100642

10. Histidinol dehydrogenase, cytosol, EC 1.1.1.23
   H2O + L-Histidinol + 2 NAD+ => 3 H+ + L-Histidine + 2 NADH  (cytosol)
   Rhea 20641, 20642; KEGG R01158; MetaNetX MNXR100587

11. Histidase r, EC 4.3.1.3
   L-Histidine => Ammonium + Urocanate  (cytosol)
   Rhea 21232, 21233; KEGG R01168; MetaNetX MNXR100639

12. Urocanase, EC 4.2.1.49
   H2O + Urocanate => 4-Imidazolone-5-propanoate  (cytosol)
   Rhea 13101, 13102; KEGG R02914; MetaNetX MNXR105150

Subsystem: Histidine metabolism